One subsystem of GCA_001729785.1 (dienerlab/2026_strain_course), a genome-scale metabolic model of an organism or community that the file does not name: 11 reactions and 8 genes.

reaction | equation | compartment | EC | gene rule | PMID
(2R,3S)-3-methylmalate:NAD+ oxidoreductase | NAD + D-erythro-3-Methylmalate → CO2 + NADH + 2-Oxobutyrate | cytosol | 1.1.1.85 | CP017183_1_689 | -
L-Leucine:2-oxoglutarate aminotransferase | 2-Oxoglutarate + L-Leucine ⇌ L-Glutamate + 4MOP | cytosol | 2.6.1.6, 2.6.1.42 | CP017183_1_1460 or CP017183_1_300 or CP017183_1_4165 | -
L-Valine:2-oxoglutarate aminotransferase | 2-Oxoglutarate + L-Valine ⇌ L-Glutamate + 3-Methyl-2-oxobutanoate | cytosol | 2.6.1.6, 2.6.1.42 | CP017183_1_1460 or CP017183_1_300 or CP017183_1_4165 | -
L-Isoleucine:2-oxoglutarate aminotransferase | 2-Oxoglutarate + L-Isoleucine ⇌ L-Glutamate + 3MOP | cytosol | 2.6.1.6, 2.6.1.42 | CP017183_1_1460 or CP017183_1_300 or CP017183_1_4165 | -
acetyl-CoA:3-methyl-2-oxobutanoate C-acetyltransferase (thioester-hydrolysing, carboxymethyl-forming) | H2O + Acetyl-CoA + 3-Methyl-2-oxobutanoate → H+ + CoA + 2-Isopropylmalate | cytosol | 2.3.3.13 | CP017183_1_3341 or CP017183_1_690 | -
2-Isopropylmalate hydro-lyase | 2-Isopropylmalate ⇌ H2O + 2-Isopropylmaleate | cytosol | 4.2.1.33 | CP017183_1_687 and CP017183_1_688 | -
3-Isopropylmalate hydro-lyase | 3-Isopropylmalate ⇌ H2O + 2-Isopropylmaleate | cytosol | 4.2.1.33 | CP017183_1_687 and CP017183_1_688 | -
3-isopropylmalate dehydratase | 2-Isopropylmalate ⇌ 3-Isopropylmalate | cytosol | 4.2.1.33 | CP017183_1_687 and CP017183_1_688 | -
3-Isopropylmalate:NAD+ oxidoreductase | NAD + 3-Isopropylmalate ⇌ H+ + NADH + 2-isopropyl-3-oxosuccinate | cytosol | 1.1.1.85 | CP017183_1_689 | -
2-Oxo-4-methyl-3-carboxypentanoate decarboxylation | H+ + 2-isopropyl-3-oxosuccinate → CO2 + 4MOP | cytosol | 1.1.1.85 | - | -
3-isopropylmalate dehydrogenase | NAD + 3-Isopropylmalate → CO2 + NADH + 4MOP | cytosol | 1.1.1.85 | CP017183_1_689 | -

Subsystem: L-leucine biosynthesis